One subsystem of Path2Models BMID000000140576, a genome-scale metabolic model of Salmonella typhimurium (strain ATCC 68169 / UK-1): 1 reaction and 3 genes.
The model assigns no subsystems; reactions are grouped by the KEGG pathway of their KEGG reaction, so a group may be only a fragment of its pathway. Arrows are two-way because the pipeline did not curate directions.

1. R05506, EC 2.3.1.-, 2.3.1.16
   CoA + 3-oxo-3-phenylpropionyl-CoA <=> acetyl-CoA(4-) + benzoyl-CoA  (intracellular)
   Genes: STMUK_2419 or MetaCyc_GH9O_576_MONOMER or MetaCyc_GH9O_4928_MONOMER

Subsystem: Ethylbenzene degradation